Lactobacillus ozensis DSM 23829 = JCM 17196 (Tjmoutinho/Lactobacillus): Propanoate metabolism
Organism: Apilactobacillus ozensis DSM 23829 = JCM 17196
6 reactions and 6 genes.
The model file names no subsystems; reactions are grouped by the subsystem or pathway that their identifiers have in BiGG, VMH, KEGG or MetaCyc, so a group may be only a fragment of its pathway.

1. (S)-2-Methyl-3-oxopropanoyl-CoA:pyruvate carboxyltransferase (rxn00678_c), EC 2.1.3.1
   Pyruvate + D-methylmalonyl-CoA <-> Oxaloacetate + Propionyl-CoA  (cytosol)
   Genes: 1423781_._4_._peg_._205

2. Malonyl-CoA:pyruvate carboxytransferase (rxn00258_c), EC 2.1.3.1
   Pyruvate + Malonyl-CoA <-> Acetyl-CoA + Oxaloacetate  (cytosol)
   Genes: 1423781_._4_._peg_._205

3. propanoyl-CoA:phosphate propanoyltransferase (rxn00670_c), EC 2.3.1.-, 2.3.1.222, 2.3.1.8
   Phosphate + Propionyl-CoA <-> CoA + Propionyl phosphate  (cytosol)
   Genes: 1423781_._4_._peg_._418

4. ATP:propanoate phosphotransferase (rxn00985_c), EC 2.7.2.1, 2.7.2.15
   ATP + Propionate <-> ADP + Propionyl phosphate  (cytosol)
   Genes: 1423781_._4_._peg_._1229

5. 3-oxopropanoate:NADP+ oxidoreductase (CoA-malonylating) (rxn00532_c), EC 1.2.1.-, 1.2.1.18, 1.2.1.75
   NADP + CoA + 3-Oxopropanoate <-> NADPH + H+ + Malonyl-CoA  (cytosol)
   Genes: 1423781_._4_._peg_._31

6. 2-Hydroxybutyrate:NAD+ oxidoreductase (rxn00741_c), EC 1.1.1.27
   NAD + 2-Hydroxybutyrate <-> NADH + H+ + 2-Oxobutyrate  (cytosol)
   Genes: 1423781_._4_._peg_._1249 or 1423781_._4_._peg_._374

Genes: 1423781_._4_._peg_._205, 1423781_._4_._peg_._31, 1423781_._4_._peg_._418, 1423781_._4_._peg_._1229, 1423781_._4_._peg_._1249, 1423781_._4_._peg_._374